bin5.mdl (vicru93/Community-scale-metabolic-modelling-in-AD): Citrate cycle (TCA cycle)
Organism: an organism or community that the file does not name
3 reactions and 10 genes.
The model file names no subsystems; reactions are grouped by the subsystem or pathway that their identifiers have in BiGG, VMH, KEGG or MetaCyc, so a group may be only a fragment of its pathway.

- ATP + CoA + Succinate ⇌ ADP + Phosphate + Succinyl-CoA in the cytosol. Succinate:CoA ligase (ADP-forming) (EC 6.2.1.5), encoded by bin5.fa_assembly.RAST.CDS.741 and bin5.fa_assembly.RAST.CDS.742 and bin5.fa_assembly.RAST.CDS.741_mRNA and bin5.fa_assembly.RAST.CDS.742_mRNA. Rhea 17664; KEGG R00405; MetaNetX MNXR104635.
- NAD + Isocitrate → NADH + CO2 + 2-Oxoglutarate in the cytosol. Isocitrate:NAD+ oxidoreductase (decarboxylating) (EC 1.1.1.286, 1.1.1.41), no gene assigned. Rhea 23635; KEGG R00709; MetaNetX MNXR100782.
- CoA + 2-Oxoglutarate + 2 Oxidizedferredoxin → CO2 + H+ + Succinyl-CoA + 2 Reducedferredoxin in the cytosol. 2-oxoglutarate:ferredoxin oxidoreductase (decarboxylating) (EC 1.2.7.3), encoded by bin5.fa_assembly.RAST.CDS.745 and bin5.fa_assembly.RAST.CDS.682 and bin5.fa_assembly.RAST.CDS.746 and bin5.fa_assembly.RAST.CDS.683 and bin5.fa_assembly.RAST.CDS.744 and bin5.fa_assembly.RAST.CDS.681. KEGG R01197; MetaNetX MNXR106859.